860.14 (emmamglass/ProbioticsAndWomensHealth): Monoterpenoid biosynthesis
Organism: Fusobacterium periodonticum
4 reactions and 1 gene.
The model file names no subsystems; reactions are grouped by the subsystem or pathway that their identifiers have in BiGG, VMH, KEGG or MetaCyc, so a group may be only a fragment of its pathway.

- NADPH + O2 + Limonene + H+ -> (-)-trans-Carveol + NADP + H2O in the cytosol. (-)-Limonene,NADPH:oxygen oxidoreductase (6-hydroxylating) (EC 1.14.13.48), encoded by ag:AAC25032.
- NADP + (-)-trans-Carveol <-> Carvol + NADPH + H+ in the cytosol. Carveol Dehydrogenase (EC 1.1.1.243), encoded by ag:AAC25032.
- NADPH + O2 + H+ + Limonene -> Perillyl alcohol + H2O + NADP in the cytosol. (-)-Limonene,NADPH:oxygen oxidoreductase (7-hydroxylating) (EC 1.14.13.49), encoded by ag:AAC25032.
- H2O + Geranyldiphosphate <-> Fenchyl alcohol + PPi + H+ in the cytosol. Geranyl-Diphosphate Diphosphate-Lyase [Cyclizing, (-)-Endo-Fenchol-Forming] (EC 4.2.3.10), no gene assigned.